Toluene degradation in Rhodopirellula baltica (strain SH1)
Subsystem of Path2Models BMID000000141800, a genome-scale metabolic model of Rhodopirellula baltica (strain SH1). It holds 6 reactions and 5 genes.
The model assigns no subsystems; reactions are grouped by the KEGG pathway of their KEGG reaction, so a group may be only a fragment of its pathway. Arrows are two-way because the pipeline did not curate directions.

1. R07665 (MNXR17450_i), EC 1.14.13.-
   H2O + 3-hydroxybenzyl alcohol + NAD(+) ⇌ H(+) + NADH(2-) + 3-phenylphenol + dioxygen  (intracellular)
   Genes: RB1639
   KEGG R07665

2. R07663 (MNXR17448_i), EC 1.14.13.-
   dioxygen + toluene-4-sulfonate ⇌ sulfate + 4-methylphenol  (intracellular)
   Genes: RB1639
   KEGG R07663

3. 4-Methylmuconolactone lyase (decyclizing) (MNXR59822_i), EC 5.5.1.1, 5.5.1.7
   H(+) + 3-methyl-cis,cis-muconate ⇌ 4-carboxylatomethyl-4-methylbut-2-en-1,4-olide(1-)  (intracellular)
   Genes: RB10855
   KEGG R05300

4. dienelactone hydrolase (MNXR58015_i), EC 3.1.1.45
   H2O + 3-Chloro-2-methyldienelactone ⇌ H(+) + 3-chloro-2-methyl-maleylacetate  (intracellular)
   Genes: RB11146 or RB745 or RB8248
   KEGG R09220

5. dienelactone hydrolase (MNXR10797_i), EC 3.1.1.-, 3.1.1.45
   H2O + 2-chloro-5-methyl-dienelactone ⇌ H(+) + 2-chloro-5-methyl-maleylacetate  (intracellular)
   Genes: RB11146 or RB745 or RB8248
   KEGG R09222

6. muconate cycloisomerase (MNXR61069_i), EC 5.5.1.1
   H(+) + 3-methyl-cis,cis-muconate ⇌ 4-carboxylatomethyl-3-methylbut-2-en-1,4-olide(1-)  (intracellular)
   Genes: RB10855
   KEGG R09229

Genes: RB1639, RB10855, RB11146, RB745, RB8248